BiGG (Jingyi-Cai/OptME): Phylloquinone biosynthesis
Organism: an organism or community that the file does not name
4 reactions.
The model file names no subsystems; reactions are grouped by the subsystem or pathway that their identifiers have in BiGG, VMH, KEGG or MetaCyc, so a group may be only a fragment of its pathway.

1. 1,4-dihydroxy-2-napthoyl phytyltransferase
   1,4-Dihydroxy-2-naphthoate + NADP+ + Phytyl diphosphate → CO2 + Demethylphylloquinone + NADPH + Diphosphate  (cytosol)

2. Demethylphylloquinone methyltransferase, EC 2.1.1.163
   S-Adenosyl-L-methionine + Demethylphylloquinone → S-Adenosyl-L-homocysteine + H+ + Phylloquinone  (cytosol)

3. 1,4-dihydroxy-2-naphthoate phytyltransferase
   1,4-Dihydroxy-2-naphthoate + NADP+ + Phytyl diphosphate → CO2 + Demethylphylloquinone + NADPH + Diphosphate  (chloroplast)

4. S-adenosylmethione:2-demthylphylloquinone methyltransferase
   S-Adenosyl-L-methionine + Demethylphylloquinone → S-Adenosyl-L-homocysteine + H+ + Phylloquinone  (chloroplast)